NausubeliERTm2 (maureencarey/paradigm): genome-scale metabolic model of an organism or community that the file does not name
File gf_no_ortho_NausubeliERTm2.xml in the GitHub repository maureencarey/paradigm.

The model has 865 reactions, 820 metabolites and 159 genes. Metabolites by compartment: cytoplasm 638, extracellular 120, periplasm 37, cytosol 13, mitochondrion 5, thylakoid 4, golgi apparatus 3.
The model file names no subsystems; reactions are grouped by the subsystem or pathway that their identifiers have in BiGG, VMH, KEGG or MetaCyc, so a group may be only a fragment of its pathway.

Subsystems (reactions, genes):
- Exchange and demand reactions: 156, 0
- Glycerolipid metabolism: 87, 5
- Transport: 54, 11
- Transport, extracellular: 53, 5
- Glycerophospholipid metabolism: 49, 9
- Nucleotide Salvage Pathway: 47, 21
- Transport, Inner Membrane: 45, 5
- Cofactor and Prosthetic Group Biosynthesis: 30, 21
- Cell Envelope Biosynthesis: 25, 6
- tRNA charging: 20, 21
- Fatty Acid Metabolism: 16, 2
- Alternate Carbon Metabolism: 15, 10
- Glycolysis / Gluconeogenesis: 14, 11
- Reactions with no subsystem: 13, 2
- Peptide metabolism: 13, 0
- Valine, leucine and isoleucine degradation: 11, 3
- Phospholipid Biosynthesis: 10, 9
- Lipids: 10, 2
- Oxidative Phosphorylation: 8, 9
- Fatty acid activation: 8, 1
- Nucleotide Metabolism: 7, 5
- Pentose phosphate pathway: 7, 4
- Purine metabolism: 7, 2
- Fatty acid elongation: 6, 1
- Methionine Metabolism: 5, 3
- Inorganic Ion Transport and Metabolism: 5, 3
- Lipid & Cell Wall Metabolism: 4, 3
- Glutathione metabolism: 4, 2
- Nitrogen metabolism: 4, 2
- Cysteine Metabolism: 4, 7
- Lipopolysaccharide Biosynthesis / Recycling: 4, 2
- Nucleotides: 4, 4
- Glycine and Serine Metabolism: 4, 1
- Glycine, serine and threonine metabolism: 4, 4
- N-Glycan biosynthesis: 4, 3
- Pyruvate metabolism: 3, 4
- Purine and Pyrimidine Biosynthesis: 3, 5
- Pyrimidine metabolism: 3, 3
- Energy Metabolism: 3, 1
- Anaplerotic Reactions: 3, 1
- Folate biosynthesis: 3, 1
- Phosphoglycerolipid metabolism: 3, 0
- Glycoprotein Metabolism: 3, 2
- Biomass and maintenance functions: 2, 6
- Folate Metabolism: 2, 2
- Sphingolipid metabolism: 2, 3
- Aminosugars metabolism: 2, 2
- Redox Metabolism: 2, 1
- Amino sugar and nucleotide sugar metabolism: 2, 2
- Fatty Acid Degradation: 2, 1
- Alanine and Aspartate Metabolism: 2, 1
- Carbohydrates and related molecules: 2, 1
- Fructose and mannose metabolism: 2, 1
- TCA cycle: 2, 2
- Quinone Biosynthesis: 2, 3
- Inositol phosphate metabolism: 2, 1
- One carbon pool by folate: 2, 1
- Arginine and proline metabolism: 2, 2
- Selenoamino acid metabolism: 2, 1
- Carotenoid biosynthesis: 2, 1
- Vitamin B6 metabolism: 2, 0
- Glucan Metabolism: 2, 0
- Membrane bioenergetics: 2, 0
- Glutamate metabolism: 1, 1
- Teichoic acid biosynthesis: 1, 1
- Gluconeogenesis: 1, 2
- ATP-driven transport: 1, 1
- Cofactor recycling: 1, 1
- Membrane Lipid Metabolism: 1, 1
- Riboflavin metabolism: 1, 1
- Fatty acid biosynthesis: 1, 1
- Cholesterol metabolism: 1, 1
- ORN transport: 1, 1
- Phosphate and sulfur: 1, 1
- Other Amino Acid Metabolism: 1, 1
- Phospholipid Metabolism: 1, 1
- Butanoate metabolism: 1, 1
- Propanoate metabolism: 1, 1
- Sulfur metabolism: 1, 1
- Methylglyoxal Metabolism: 1, 1
- Valine, leucine, and isoleucine metabolism: 1, 1
- Lipid Metabolism: 1, 1
- Translation: 1, 1
- Central Metabolism: 1, 1
- Biosynthesis of unsaturated fatty acids: 1, 1
- Alternate Carbon, Butanediol Metabolism: 1, 3
- Amino acids and related molecules: 1, 0
- Pyruvate metabolism;Glyoxylate metabolism: 1, 0
- Starch and sucrose metabolism: 1, 0
- SUC transport: 1, 0
- Glycolysis/Gluconeogensis/Butanoate metabolism: 1, 0
- Fatty acid synthesis: 1, 0
- Glycolysis / Gluconeogenesis;Alanine and aspartate metabolism: 1, 1
- Porphyrin and chlorophyll metabolism: 1, 2
- Carbon fixation: 1, 1
- Intracellular demand: 1, 0
- Amino acid metabolism: Cysteine and Methionine metabolism: 1, 0
- Amino acid metabolism: Histidine metabolism: 1, 0
- Photorespiration/Glyoxylate Degredation: 1, 0
- Nucleotides and nucleic acids: 1, 0
- Amino acid metabolism: Alanine, Aspartate and Glutamate metabolism: 1, 0
- Transport, mitochondria: 1, 0
- Pyridoxine Metabolism: 1, 0
- Glyoxylate Metabolism: 1, 0
- Citric Acid Cycle: 1, 0
- Methane metabolism: 1, 0
- Glycolysis / Gluconeogenesis;Carbon fixation: 1, 0

Biomass reaction generic_biomass: 0.1364 L-Alanine [cytoplasm] + 0.1349 L-Arginine [cytoplasm] + 0.6245 L-Asparagine [cytoplasm] + 0.2994 L-Aspartate [cytoplasm] + 60.01 ATP [cytoplasm] + 0.0674 L-Cysteine [cytoplasm] + 0.1353 L-Glutamine [cytoplasm] + 0.3505 L-Glutamate [cytoplasm] + 0.1827 Glycine [cytoplasm] + 0.1063 L-Histidine [cytoplasm] + 0.3566 L-Isoleucine [cytoplasm] + 0.3405 L-Leucine [cytoplasm] + 0.5124 L-Lysine [cytoplasm] + 0.1019 L-Methionine [cytoplasm] + 0.1823 L-Phenylalanine [cytoplasm] + 0.1085 L-Proline [cytoplasm] + 0.3055 L-Serine [cytoplasm] + 0.2045 L-Threonine [cytoplasm] + 0.02095 L-Tryptophan [cytoplasm] + 0.1379 L-Tyrosine [cytoplasm] + 0.203 L-Valine [cytoplasm] => 59.81 ADP [cytoplasm] + biomass [cytosol] + 59.81 H+ [cytoplasm] + 59.806 Phosphate [cytoplasm]

Biomass reaction protein aggregate reaction for biomass: 0.1364 L-Alanyl-tRNA(Ala) [cytoplasm] + 0.1349 L-Arginyl-tRNA(Arg) [cytoplasm] + 0.6245 L-Asparaginyl-tRNA(Asn) [cytoplasm] + 0.2994 L-Aspartyl-tRNA(Asp) [cytoplasm] + 0.0674 L-Cysteinyl-tRNA(Cys) [cytoplasm] + 0.1 N Formylmethionyl tRNA [cytosol] + 0.1353 L-Glutaminyl-tRNA(Gln) [cytoplasm] + 0.3505 L-Glutamyl-tRNA(Glu) [cytoplasm] + 0.1827 Glycyl-tRNA(Gly) [cytoplasm] + 0.1063 L-Histidyl-tRNA(His) [cytoplasm] + 0.3566 L-Isoleucyl-tRNA(Ile) [cytoplasm] + 0.3405 L-Leucyl-tRNA(Leu) [cytoplasm] + 0.5124 L-Lysine-tRNA (Lys) [cytoplasm] + 0.1019 L-Methionyl-tRNA (Met) [cytoplasm] + 0.1823 L-Phenylalanyl-tRNA(Phe) [cytoplasm] + 0.1085 L-Prolyl-tRNA(Pro) [cytoplasm] + 0.3055 L-Seryl-tRNA(Ser) [cytoplasm] + 0.2045 L-Threonyl-tRNA(Thr) [cytoplasm] + 0.02095 L-Tryptophanyl-tRNA(Trp) [cytoplasm] + 0.1379 L-Tyrosyl-tRNA(Tyr) [cytoplasm] + 0.203 L-Valyl-tRNA(Val) [cytoplasm] => protein [cytosol]